A KEGG organism pathway
Organism: Paenibacillus sp. FSL H7-0357 (Prokaryotes > Bacteria > Bacilli > Paenibacillus)
Genes are placed on KEGG's reference pathway by orthology. The organism may not use every step.

[Reactions]
- L-Aspartate => 4-Phospho-L-aspartate. ATP + L-Aspartate <=> ADP + 4-Phospho-L-aspartate (R00480, EC 2.7.2.4). Catalysed by aspartate kinase: H70357_21240, H70357_25070.
- Sulfate => Adenylyl sulfate. ATP + Sulfate <=> Diphosphate + Adenylyl sulfate (R00529, EC 2.7.7.4). Catalysed by sulfate adenylyltransferase: sat (H70357_31630).
- Pyruvate + L-Aspartate 4-semialdehyde => (2S,4S)-4-Hydroxy-2,3,4,5-tetrahydrodipicolinate. L-Aspartate 4-semialdehyde + Pyruvate <=> (2S,4S)-4-Hydroxy-2,3,4,5-tetrahydrodipicolinate + H2O (R10147, EC 4.3.3.7). Catalysed by 4-hydroxy-tetrahydrodipicolinate synthase: H70357_21085, H70357_21235.
- (2S,4S)-4-Hydroxy-2,3,4,5-tetrahydrodipicolinate => 2,3,4,5-Tetrahydrodipicolinate. 2,3,4,5-Tetrahydrodipicolinate + NAD+ + H2O <=> (2S,4S)-4-Hydroxy-2,3,4,5-tetrahydrodipicolinate + NADH + H+ (R04198, EC 1.17.1.8). Catalysed by 4-hydroxy-tetrahydrodipicolinate reductase: H70357_23500.
- (2S,4S)-4-Hydroxy-2,3,4,5-tetrahydrodipicolinate => 2,3,4,5-Tetrahydrodipicolinate. 2,3,4,5-Tetrahydrodipicolinate + NADP+ + H2O <=> (2S,4S)-4-Hydroxy-2,3,4,5-tetrahydrodipicolinate + NADPH + H+ (R04199, EC 1.17.1.8). Catalysed by 4-hydroxy-tetrahydrodipicolinate reductase: H70357_23500.

[Other genes on the map]
- H70357_15495: aspartate-semialdehyde dehydrogenase [K00133; EC 1.2.1.11]

The pathway described above: Monobactam biosynthesis - Paenibacillus sp. FSL H7-0357
KEGG pathway paeh00261
Class: Metabolism > Biosynthesis of other secondary metabolites
